Alanine and aspartate metabolism in Lactobacillus rhamnosus LRHMDP3
Subsystem of AGORA2 Lactobacillus rhamnosus LRHMDP3, a genome-scale metabolic model of Lactobacillus rhamnosus LRHMDP3, version 2.01. It holds 8 reactions and 12 genes.
Reactions are grouped by the subsystem they have in other AGORA2 strains.

- L-alanine <-> D-alanine in the cytoplasm. Alanine Racemase (EC 5.1.1.1), encoded by 1203259.4.1723.peg or 1203259.4.1879.peg. Rhea 20252; KEGG R00401; MetaNetX MNXR95693.
- 2 D-alanine + ATP -> ADP + D-Alanyl-D-alanine + H+ + phosphate in the cytoplasm. D-alanine--D-alanine ligase (EC 6.3.2.4), no gene assigned. MetaNetX MNXR614.
- N-acetyl-L-aspartate(2-) + H2O -> Acetate + L-aspartate in the cytoplasm. N-Acetyl-L-Aspartate Amidohydrolase (EC 3.5.1.15), encoded by LRHMDP3_RS08040 or WP_005715895.1. MetaNetX MNXR101806.
- L-aspartate + ATP + L-citrulline -> AMP + N(omega)-(L-Arginino)succinate + H+ + Diphosphate in the cytoplasm. Argininosuccinate Synthase (EC 6.3.4.5), encoded by 1203259.4.1104_23.peg. Rhea 10935; KEGG R01954; MetaNetX MNXR95949.
- N(omega)-(L-Arginino)succinate <-> L-arginine + Fumarate in the cytoplasm. Argininosuccinate Lyase (EC 4.3.2.1), encoded by 1203259.4.1103_26.peg or 1203259.4.2098_25.peg. Rhea 24023; KEGG R01086; MetaNetX MNXR95948.
- L-aspartate + ATP + L-glutamine + H2O -> AMP + L-asparagine + L-glutamate + H+ + Diphosphate in the cytoplasm. Asparagine Synthase (Glutamine-Hydrolysing) (EC 6.3.5.4), encoded by 1203259.4.1588_11.peg. Rhea 12231; KEGG R00578; MetaNetX MNXR96059.
- L-asparagine + H2O -> L-aspartate + Ammonium in the cytoplasm. L-Asparagine Amidohydrolase / Cyanoamino Acid Metabolism / Nitrogen Metabolism Ec:3.5.1.1 Ec:3.5.1.38, encoded by 1203259.4.2786_15.peg. MetaNetX MNXR81754.
- 2-Oxoglutarate + L-aspartate <-> L-glutamate + Oxaloacetate in the cytoplasm. Aspartate Transaminase (EC 2.6.1.1), encoded by 1203259.4.2330.peg or 1203259.4.272.peg or 1203259.4.2869.peg. Rhea 21827; KEGG R00355; MetaNetX MNXR96079.